Cysteine and methionine metabolism in Gardnerella vaginalis
Subsystem of 2702.333 (emmamglass/bacterialvaginosis_interactions), a genome-scale metabolic model of Gardnerella vaginalis. It holds 20 reactions and 18 genes.
The model file names no subsystems; reactions are grouped by the subsystem or pathway that their identifiers have in BiGG, VMH, KEGG or MetaCyc, so a group may be only a fragment of its pathway.
The model names genes by KEGG entries, such as gva:HMPREF0424_0141. These are probably homologs, not this organism's own genes.

1. Homoserine O-Succinyltransferase, EC 2.3.1.46
   Succinyl-CoA + L-Homoserine -> O-Succinyl-L-homoserine + CoA  (cytosol)
   Genes: gva:HMPREF0424_0141

2. Acetyl-CoA:L-homoserine O-acetyltransferase, EC 2.3.1.31
   Acetyl-CoA + L-Homoserine -> O-Acetyl-L-homoserine + CoA  (cytosol)
   Genes: gva:HMPREF0424_0141

3. O-Acetyl-L-Homoserine:Hydrogen Sulfide S-(3-Amino-3-Carboxypropyl)Transferase, EC 2.5.1.49, 4.2.99.10
   H2S + O-Acetyl-L-homoserine -> Acetate + Homocysteine  (cytosol)
   Genes: gva:HMPREF0424_0640

4. 5-Methyltetrahydropteroyltriglutamate---Homocysteine S-Methyltransferase, EC 2.1.1.14
   5-Methyltetrahydropteroyltri-L-glutamate + Homocysteine -> Tetrahydropteroyltri-L-glutamate + L-Methionine  (cytosol)
   Genes: gva:HMPREF0424_0934

5. Methionine Adenosyltransferase, EC 2.5.1.6
   L-Methionine + H2O + ATP -> S-Adenosyl-L-methionine + Phosphate + PPi + H+  (cytosol)
   Genes: gva:HMPREF0424_0913 or geq:CG018_04705

6. DNA (cytosine-5-)-methyltransferase, EC 2.1.1.37
   DNA cytosine + S-Adenosyl-L-methionine <-> DNA 5-methylcytosine + S-Adenosyl-homocysteine + H+  (cytosol)
   Genes: ank:AnaeK_3948

7. S-Adenosyl-L-homocysteine homocysteinylribohydrolase, EC 3.2.2.9
   H2O + S-Adenosyl-homocysteine <-> S-Ribosylhomocysteine + Adenine  (cytosol)
   Genes: gva:HMPREF0424_0220

8. 5'-methylthioadenosine nucleosidase, EC 3.2.2.16, 3.2.2.9
   5-Methylthioadenosine + H2O <-> 5-Methylthio-D-ribose + Adenine  (cytosol)
   Genes: gva:HMPREF0424_0220

9. S-(5-deoxy-D-ribos-5-yl)-L-homocysteine homocysteine-lyase[(4S)-4,5-dihydroxypentan-2,3-dione-forming], EC 4.4.1.21
   S-Ribosylhomocysteine -> N-(3-Oxododecanoyl)homoserine lactone + Homocysteine  (cytosol)
   Genes: gva:HMPREF0424_1054

10. 5-Methyltetrahydrofolate:L-homocysteine S-methyltransferase, EC 2.1.1.13
   Homocysteine + 5-Methyltetrahydrofolate <-> L-Methionine + Tetrahydrofolate  (cytosol)
   Genes: daa:AKL17_2636

11. 3-Mercaptolactate:NAD+ oxidoreductase, EC 1.1.1.27
   3-Mercaptolactate + NAD <-> NADH + H+ + Mercaptopyruvate  (cytosol)
   Genes: gva:HMPREF0424_0663

12. CGT, EC 2.6.1.1, 2.6.1.3
   Mercaptopyruvate + L-Glutamate <-> L-Cysteine + 2-Oxoglutarate  (cytosol)
   Genes: gva:HMPREF0424_1220

13. L-Cysteate:2-oxoglutarate aminotransferase, EC 2.6.1.1
   L-Cysteate + 2-Oxoglutarate <-> 3-Sulfopyruvate + L-Glutamate  (cytosol)
   Genes: gva:HMPREF0424_1220

14. 3-Sulfino-L-Alanine:2-Oxoglutarate Aminotransferase, EC 2.6.1.1
   3-Sulfinoalanine + 2-Oxoglutarate <-> 3-Sulfinopyruvate + L-Glutamate  (cytosol)
   Genes: gva:HMPREF0424_1220

15. (R)-2-hydroxyacid:NAD+ oxidoreductase, EC 1.1.1.272, 1.1.1.337
   (2R)-3-Sulfolactate + NAD <-> NADH + H+ + 3-Sulfopyruvate  (cytosol)
   Genes: gva:HMPREF0424_0584

16. L-Serine hydro-lyase (deaminating), EC 4.3.1.17
   L-Serine <-> Dehydroalanine + H2O  (cytosol)
   Genes: gva:HMPREF0424_0569

17. Serine Acetyltransferase, EC 2.3.1.30
   Acetyl-CoA + L-Serine <-> O-Acetyl-L-serine + CoA  (cytosol)
   Genes: mpl:Mpal_1220 or gvh:HMPREF9231_0552

18. Cysteine Synthase, EC 2.5.1.47, 2.5.1.65
   H2S + O-Acetyl-L-serine -> Acetate + L-Cysteine  (cytosol)
   Genes: gva:HMPREF0424_0549 or pfla:Pflav_073950

19. Putrescine Aminopropyltransferase, EC 2.5.1.16
   S-Adenosylmethioninamine + Putrescine <-> Spermidine + H+ + 5-Methylthioadenosine  (cytosol)
   Genes: dat:HRM2_06250

20. S-Adenosylmethioninamine:Spermidine 3-Aminopropyltransferase, EC 2.5.1.16, 2.5.1.22
   Spermine + H+ + 5-Methylthioadenosine <-> Spermidine + S-Adenosylmethioninamine  (cytosol)
   Genes: dat:HRM2_06250

Genes: gva:HMPREF0424_1054, gva:HMPREF0424_0141, gva:HMPREF0424_1220, gva:HMPREF0424_0913, geq:CG018_04705, gva:HMPREF0424_0934, gva:HMPREF0424_0663, gva:HMPREF0424_0569, mpl:Mpal_1220, gvh:HMPREF9231_0552, gva:HMPREF0424_0549, pfla:Pflav_073950, gva:HMPREF0424_0220, ank:AnaeK_3948, daa:AKL17_2636, gva:HMPREF0424_0584, gva:HMPREF0424_0640, dat:HRM2_06250